Reactions with no subsystem in Chlamydia trachomatis Ia/SotonIa3 (part 3 of 3)
Subsystem of Path2Models BMID000000142280, a genome-scale metabolic model of Chlamydia trachomatis Ia/SotonIa3. It holds 364 reactions and 152 genes.

255. MNXR63885_i, EC 2.4.1.1
   phosphate + alpha-D-glucose <-> alpha-D-glucose 1-phosphate(2-) + alpha-D-glucose  (intracellular)
   Genes: MetaCyc_GJU4_262_MONOMER

256. MNXR61970_i, EC 2.4.1.18
   alpha-D-glucose <-> glycogen  (intracellular)
   Genes: MetaCyc_GJU4_924_MONOMER

257. MNXR37145_i, EC 2.4.1.1
   alpha-maltotetraose + alpha-D-glucose 1-phosphate(2-) <-> glycogen + phosphate  (intracellular)
   Genes: MetaCyc_GJU4_262_MONOMER

258. MNXR61973_i, EC 2.4.1.1
   limit dextrin + alpha-D-glucose 1-phosphate(2-) <-> glycogen + phosphate  (intracellular)
   Genes: MetaCyc_GJU4_262_MONOMER

259. MNXR22483_i, EC 2.4.1.25
   a long-linear glucan + alpha-D-glucose <-> a short glucan  (intracellular)
   Genes: MetaCyc_GJU4_91_MONOMER

260. MNXR62566_i, EC 2.4.1.25
   linear maltodextrin + alpha-D-glucose <-> linear maltodextrin + beta-maltose  (intracellular)
   Genes: MetaCyc_GJU4_91_MONOMER

261. 1,4-alpha-D-Glucan:orthophosphate alpha-D-glucosyltransferase (MNXR59286_i), EC 2.4.1.1
   linear maltodextrin + phosphate <-> linear maltodextrin + alpha-D-glucose 1-phosphate(2-)  (intracellular)
   Genes: MetaCyc_GJU4_262_MONOMER

262. MNXR37560_i, EC 2.4.1.1
   a linear malto-oligosaccharide + phosphate <-> a linear malto-oligosaccharide + alpha-D-glucose 1-phosphate(2-)  (intracellular)
   Genes: MetaCyc_GJU4_262_MONOMER

263. MNXR39737_i, EC 2.4.1.1
   alpha-maltotriose + alpha-D-glucose 1-phosphate(2-) <-> alpha-maltotetraose + phosphate  (intracellular)
   Genes: MetaCyc_GJU4_262_MONOMER

264. MNXR39730_i, EC 2.4.1.25
   beta-D-glucose + alpha-maltotetraose <-> alpha-maltotriose + beta-maltose  (intracellular)
   Genes: MetaCyc_GJU4_91_MONOMER

265. MNXR39733_i
   beta-D-glucose + alpha-maltoheptaose <-> alpha-maltohexaose + beta-maltose  (intracellular)
   Genes: MetaCyc_GJU4_91_MONOMER

266. MNXR39720_i, EC 3.2.1.20
   H2O + alpha-maltotriose <-> beta-maltose + alpha-D-glucose  (intracellular)

267. MNXR61972_i, EC 2.4.1.21
   ADP + alpha-D-glucose <-> ADP-D-glucose + alpha-D-glucose  (intracellular)
   Genes: MetaCyc_GJU4_848_MONOMER

268. MNXR62592_i, EC 2.4.1.25
   alpha-maltotriose + glucan <-> D-glucopyranose + glucan  (intracellular)
   Genes: MetaCyc_GJU4_91_MONOMER

269. MNXR63884_i, EC 3.2.1.33
   H2O + limit dextrin <-> alpha-maltotetraose + a debranched limit dextrin  (intracellular)
   Genes: MetaCyc_GJU4_45_MONOMER

270. MNXR37839_i, EC 2.4.1.1
   alpha-D-glucose 1-phosphate(2-) <-> a debranched limit dextrin + phosphate  (intracellular)
   Genes: MetaCyc_GJU4_262_MONOMER

271. MNXR19762_i, EC 3.2.1.33
   beta-D-glucose + a debranched limit dextrin <-> a limit dextrin with short branches + H2O  (intracellular)

272. MNXR63669_i, EC 2.4.1.25
   limit dextrin <-> a limit dextrin with short branches  (intracellular)
   Genes: MetaCyc_GJU4_91_MONOMER

273. MNXR37629_i, EC 2.4.1.1
   a long-linear glucan + phosphate <-> a long-linear glucan + alpha-D-glucose 1-phosphate(2-)  (intracellular)
   Genes: MetaCyc_GJU4_262_MONOMER

274. MNXR24255_i
   beta-D-ribose <-> aldehydo-D-ribose  (intracellular)

275. MNXR5507_i, EC 3.2.2.-
   H2O + cytidine <-> aldehydo-D-ribose + cytosine  (intracellular)

276. MNXR6175_i, EC 3.2.2.3
   H2O + uridine <-> uracil + aldehydo-D-ribose  (intracellular)

277. MNXR24137_i, EC 3.2.2.27
   uracil + an AP(apurinic or apyrimidinic) site created by glycosylic bond cleavage <-> a DNA with uracil  (intracellular)
   Genes: MetaCyc_GJU4_640_MONOMER

278. MNXR61623_i, EC 2.8.3.9
   acetoacetate + butanoyl-CoA <-> butyrate + acetoacetyl-CoA  (intracellular)

279. MNXR24016_i
   a ThiI sulfur-carrier protein + AMP + a thiocarboxy-adenylated-[ThiS-Protein] <-> a [ThiI sulfur-carrier protein]-S-sulfanylcysteine + a carboxy-adenylated-[ThiS sulfur-carrier protein]  (intracellular)

280. MNXR49832_i, EC 2.8.1.7
   L-cysteine zwitterion + a [ThiI sulfur-carrier protein]-L-cysteine <-> a [ThiI sulfur-carrier protein]-S-sulfanylcysteine + L-alanine zwitterion  (intracellular)
   Genes: MetaCyc_GJU4_272_MONOMER or MetaCyc_GJU4_727_MONOMER or MetaCyc_GJU4_762_MONOMER

281. MNXR24160_i, EC 2.8.1.7
   L-cysteine zwitterion + an L-cysteine desulfurase <-> L-alanine zwitterion + an [L-cysteine desulfurase]-S-sulfanyl-L-cysteine  (intracellular)
   Genes: MetaCyc_GJU4_272_MONOMER or MetaCyc_GJU4_727_MONOMER or MetaCyc_GJU4_762_MONOMER

282. MNXR49618_i
   an L-cysteine desulfurase + S-sulfanyl-[acceptor] <-> an [L-cysteine desulfurase]-S-sulfanyl-L-cysteine + a sulfur acceptor  (intracellular)
   Genes: MetaCyc_GJU4_272_MONOMER or MetaCyc_GJU4_727_MONOMER or MetaCyc_GJU4_762_MONOMER

283. MNXR22265_i
   AMP + an L-cysteine desulfurase + a thiocarboxy-adenylated-[ThiS-Protein] <-> an [L-cysteine desulfurase]-S-sulfanyl-L-cysteine + a carboxy-adenylated-[ThiS sulfur-carrier protein]  (intracellular)

284. MNXR62633_i, EC 2.8.1.7
   H(+) + L-cysteine zwitterion + a sulfur acceptor <-> L-alanine zwitterion + S-sulfanyl-[acceptor]  (intracellular)
   Genes: MetaCyc_GJU4_272_MONOMER or MetaCyc_GJU4_727_MONOMER or MetaCyc_GJU4_762_MONOMER

285. MNXR48354_i, EC 5.4.99.12
   a tRNA pseudouridine38-40 <-> a tRNA uridine38-40  (intracellular)
   Genes: MetaCyc_GJU4_98_MONOMER or MetaCyc_GJU4_110_MONOMER or MetaCyc_GJU4_491_MONOMER

286. MNXR24324_i, EC 3.1.13.1
   AMP + RNase II substrate with no poly-A tail <-> RNase II poly-A substrate mRNA  (intracellular)
   Genes: MetaCyc_GJU4_366_MONOMER or MetaCyc_GJU4_419_MONOMER

287. Formyl-L-methionyl peptide amidohydrolase (MNXR7342_i), EC 3.5.1.88
   H2O + formyl-L-methionyl peptide <-> H(+) + formate + methionyl peptide  (intracellular)
   Genes: MetaCyc_GJU4_373_MONOMER

288. GTP 7,8-8,9-dihydrolase (MNXR2834_i), EC 3.5.4.16
   H2O + GTP <-> H(+) + formate + 7,8-dihydroneopterin 3'-triphosphate(4-)  (intracellular)
   Genes: MetaCyc_GJU4_646_MONOMER

289. MNXR61809_i, EC 3.4.24.57
   H2O + a O-sialoglycoprotein <-> a peptide  (intracellular)
   Genes: MetaCyc_GJU4_206_MONOMER or MetaCyc_GJU4_363_MONOMER

290. MNXR61744_i, EC 3.4.11.18
   H2O + a protein with N-terminal methionine <-> L-methionine zwitterion + a peptide  (intracellular)
   Genes: MetaCyc_GJU4_907_MONOMER

291. MNXR61742_i, EC 3.4.11.15, 3.4.11.20, 3.4.11.21, 3.4.11.3, 3.4.11.6, 3.4.18.1, 3.4.21.-, 3.4.21.1, 3.4.21.10, 3.4.21.100, 3.4.21.102, 3.4.21.103, 3.4.21.106, 3.4.21.107, 3.4.21.108, 3.4.21.109, 3.4.21.112, 3.4.21.117, 3.4.21.118, 3.4.21.12, 3.4.21.19, 3.4.21.2, 3.4.21.20, 3.4.21.25, 3.4.21.26, 3.4.21.3, 3.4.21.34, 3.4.21.35, 3.4.21.36, 3.4.21.37, 3.4.21.39, 3.4.21.4, 3.4.21.48, 3.4.21.49, 3.4.21.50, 3.4.21.53, 3.4.21.57, 3.4.21.59, 3.4.21.61, 3.4.21.62, 3.4.21.63, 3.4.21.64, 3.4.21.65, 3.4.21.66, 3.4.21.67, 3.4.21.70, 3.4.21.71, 3.4.21.76, 3.4.21.78, 3.4.21.79, 3.4.21.80, 3.4.21.81, 3.4.21.82, 3.4.21.90, 3.4.21.91, 3.4.21.92, 3.4.21.93, 3.4.21.94, 3.4.21.96, 3.4.21.97, 3.4.21.99, 3.4.22.1, 3.4.22.10, 3.4.22.15, 3.4.22.16, 3.4.22.2, 3.4.22.25, 3.4.22.27, 3.4.22.3, 3.4.22.30, 3.4.22.31, 3.4.22.32, 3.4.22.33, 3.4.22.34, 3.4.22.35, 3.4.22.37, 3.4.22.38, 3.4.22.39, 3.4.22.41, 3.4.22.42, 3.4.22.43, 3.4.22.44, 3.4.22.46, 3.4.22.47, 3.4.22.48, 3.4.22.50, 3.4.22.51, 3.4.22.52, 3.4.22.6, 3.4.22.67, 3.4.22.7, 3.4.22.8, 3.4.23.1, 3.4.23.12, 3.4.23.16, 3.4.23.18, 3.4.23.19, 3.4.23.2, 3.4.23.20, 3.4.23.21, 3.4.23.22, 3.4.23.23, 3.4.23.24, 3.4.23.25, 3.4.23.26, 3.4.23.28, 3.4.23.29, 3.4.23.3, 3.4.23.30, 3.4.23.31, 3.4.23.32, 3.4.23.34, 3.4.23.40, 3.4.23.41, 3.4.23.42, 3.4.23.44, 3.4.23.47, 3.4.23.49, 3.4.23.5, 3.4.24.1, 3.4.24.11, 3.4.24.12, 3.4.24.15, 3.4.24.17, 3.4.24.18, 3.4.24.20, 3.4.24.21, 3.4.24.22, 3.4.24.23, 3.4.24.24, 3.4.24.25, 3.4.24.26, 3.4.24.27, 3.4.24.28, 3.4.24.29, 3.4.24.30, 3.4.24.31, 3.4.24.33, 3.4.24.34, 3.4.24.35, 3.4.24.36, 3.4.24.37, 3.4.24.38, 3.4.24.39, 3.4.24.40, 3.4.24.41, 3.4.24.42, 3.4.24.43, 3.4.24.44, 3.4.24.45, 3.4.24.46, 3.4.24.47, 3.4.24.48, 3.4.24.49, 3.4.24.50, 3.4.24.51, 3.4.24.52, 3.4.24.53, 3.4.24.54, 3.4.24.6, 3.4.24.60, 3.4.24.61, 3.4.24.62, 3.4.24.63, 3.4.24.65, 3.4.24.66, 3.4.24.67, 3.4.24.69, 3.4.24.72, 3.4.24.73, 3.4.24.74, 3.4.24.78, 3.4.24.81, 3.4.24.83, 3.4.24.85, 3.4.25.1, 5.3.4.1
   protein polypeptide chain <-> a peptide  (intracellular)
   Genes: MetaCyc_GJU4_76_MONOMER or MetaCyc_GJU4_300_MONOMER or MetaCyc_GJU4_746_MONOMER or MetaCyc_GJU4_857_MONOMER or MetaCyc_GJU4_876_MONOMER or MetaCyc_GJU4_364_MONOMER or MetaCyc_GJU4_829_MONOMER

292. MNXR61741_i, EC 3.4.11.-, 3.4.11.13, 3.4.11.22, 3.4.11.23
   H2O + protein polypeptide chain <-> an L-amino acid + a peptide  (intracellular)
   Genes: MetaCyc_GJU4_48_MONOMER

293. MNXR36926_i, EC 3.4.13.9
   L-proline + an L-amino acid <-> a dipeptide with proline at carboxy terminal + H2O  (intracellular)
   Genes: MetaCyc_GJU4_605_MONOMER

294. MNXR61739_i, EC 3.4.11.1, 3.4.11.14, 3.4.11.16, 3.4.11.9, 3.4.16.5, 3.4.17.1, 3.4.17.18, 3.4.17.19
   H2O + a peptide <-> an L-amino acid + a peptide  (intracellular)
   Genes: MetaCyc_GJU4_48_MONOMER

295. MNXR61786_i, EC 3.4.21.89
   H2O + a peptide with a leader sequence <-> a leader sequence + a peptide  (intracellular)
   Genes: MetaCyc_GJU4_21_MONOMER

296. MNXR61807_i, EC 3.4.24.-, 3.4.24.55, 3.4.24.76, 3.4.24.77
   H2O + protein polypeptide chain <-> a peptide  (intracellular)
   Genes: MetaCyc_GJU4_76_MONOMER or MetaCyc_GJU4_857_MONOMER

297. MNXR61783_i, EC 3.4.21.83, 3.4.24.16, 3.4.24.70
   oligopeptide <-> a peptide  (intracellular)
   Genes: MetaCyc_GJU4_76_MONOMER or MetaCyc_GJU4_857_MONOMER

298. MNXR61806_i, EC 3.4.24.32, 3.5.1.28
   H2O + peptidoglycan <-> N-acetylmuramate + a peptide  (intracellular)
   Genes: MetaCyc_GJU4_282_MONOMER

299. MNXR24228_i, EC 3.5.1.28
   GlcNAc-1,6-anhMurNAc-L-Ala-γ-D-Glu-DAP-D-Ala + H2O <-> N-acetyl-β-D-glucosamine(anhydrous)-N-acetylmuramate + L-alanyl-gamma-D-glutamyl-meso-diaminopimelate-D-alanine  (intracellular)
   Genes: MetaCyc_GJU4_282_MONOMER

300. MNXR24194_i, EC 5.99.1.-
   a DNA segment <-> a DNA segment in reverse orientation  (intracellular)
   Genes: MetaCyc_GJU4_685_MONOMER or MetaCyc_GJU4_922_MONOMER

301. MNXR21182_i
   4 H2O + 2 a peptidoglycan dimer (mycobacteria) <-> H(+) + a peptidoglycan with D,D cross-links (mycobacteria) + 4 D-alanine zwitterion + ω, mono-trans,octa-cis-decaprenyl diphosphate  (intracellular)

302. MNXR21372_i, EC 2.4.1.-
   H(+) + ω, mono-trans,octa-cis-decaprenyl diphosphate + a peptidoglycan dimer (mycobacteria) <-> 2 N-acetylglucosamine--N-acetylmuramyl-(pentapeptide) pyrophosphoryl-decaprenol  (intracellular)

303. MNXR62270_i, EC 2.4.1.227
   H(+) + N-acetylglucosamine--N-acetylmuramyl-(pentapeptide) pyrophosphoryl-decaprenol + UDP <-> N-acetylmuramoyl-pentapeptide-diphospho-decaprenol + UDP-N-acetyl-alpha-D-glucosamine(2-)  (intracellular)
   Genes: MetaCyc_GJU4_810_MONOMER

304. MNXR62269_i, EC 2.7.8.-
   UDP-N-acetylmuramoyl-L-alanyl-D-glutamyl-6-carboxy-L-lysyl-D-alanyl-D-alanine + trans,octacis-decaprenyl phosphate <-> N-acetylmuramoyl-pentapeptide-diphospho-decaprenol + UMP(2-)  (intracellular)
   Genes: MetaCyc_GJU4_806_MONOMER

305. RXN-14025
   UMP(2-) + H2O <-> uridine + phosphate  (intracellular)
   Genes: MetaCyc_GJU4_229_MONOMER

306. MNXR37391_i, EC 2.7.8.13
   ditrans,octacis-undecaprenyl phosphate + UDP-N-acetylmuramoyl-L-alanyl-γ-D-glutamyl-L-lysyl-D-alanine <-> N-acetylmuramoyl-L-alanyl-γ-D-glutamyl-L-lysyl- D-alanyl-diphosphoundecaprenol + UMP(2-)  (intracellular)
   Genes: MetaCyc_GJU4_806_MONOMER

307. MNXR36198_i, EC 2.7.8.13
   UDP-N-acetylmuramoyl-L-alanyl-gamma-D-glutamyl-L-lysyl-D-alanyl-D-alanine(3-) + ditrans,octacis-undecaprenyl phosphate <-> undecaprenyldiphosphonato-N-acetylmuramoyl-L-alanyl-D-gamma-glutamyl-L-lysyl-D-alanyl-D-alanine + UMP(2-)  (intracellular)
   Genes: MetaCyc_GJU4_806_MONOMER

308. MNXR14429_i, EC 3.1.3.2, 3.6.1.29, 3.6.1.5
   H(+) + 2 H(+) + UMP(2-) + 2 phosphate <-> UTP (3-) + 2 H2O  (intracellular)

309. MNXR21181_i
   4 H2O + 2 a peptidoglycan dimer (mycobacteria) <-> H(+) + a peptidoglycan with L,D cross-links (mycobacteria) + 4 D-alanine zwitterion + ω, mono-trans,octa-cis-decaprenyl diphosphate  (intracellular)

310. UDP-N-acetylmuramoyl-L-alanyl-D-glutamyl-6-carboxy-L-lysyl-D-alanyl-D-alanine carboxypeptidase (MNXR60968_i), EC 3.4.17.8
   D-alanine zwitterion + UDP-N-acetylmuramoyl-L-alanyl-D-glutamyl-meso-2,6-diaminoheptanedioate-D-alanine(4-) <-> UDP-N-acetylmuramoyl-L-alanyl-D-glutamyl-6-carboxy-L-lysyl-D-alanyl-D-alanine + H2O  (intracellular)
   Genes: MetaCyc_GJU4_582_MONOMER

311. MNXR62278_i, EC 3.4.16.4
   H(+) + a peptidoglycan with D,D cross-link (S. aureus) + 4 D-alanine zwitterion + Undecaprenyl diphosphate <-> 2 a peptidoglycan dimer (S. aureus) + 3 H2O  (intracellular)
   Genes: MetaCyc_GJU4_582_MONOMER

312. MNXR62348_i, EC 3.4.16.4
   a peptidoglycan dimer (meso-diaminopimelate containing) + 2 H2O <-> a peptidoglycan with D,D cross-links (meso-diaminopimelate containing) + 2 D-alanine zwitterion + Undecaprenyl diphosphate  (intracellular)
   Genes: MetaCyc_GJU4_582_MONOMER

313. MNXR62358_i, EC 3.4.16.4
   H(+) + a peptidoglycan with D,D cross-link (E. faecium) + 4 D-alanine zwitterion + Undecaprenyl diphosphate <-> 2 a peptidoglycan dimer (E. faeciums) + 3 H2O  (intracellular)
   Genes: MetaCyc_GJU4_582_MONOMER

314. MNXR19851_i, EC 3.4.16.4
   D-alanine zwitterion + a N-acetylglucosamine--N-acetylmuramyl-(tetrapeptide) pyrophosphoryl-undecaprenol <-> a lipid II + H2O  (intracellular)
   Genes: MetaCyc_GJU4_582_MONOMER

315. MNXR35070_i, EC 3.4.17.14
   D-alanine zwitterion + UDP-N-acetylmuramoyl-L-alanyl-γ-D-glutamyl-L-lysyl-D-alanine <-> UDP-N-acetylmuramoyl-L-alanyl-gamma-D-glutamyl-L-lysyl-D-alanyl-D-alanine(3-) + H2O  (intracellular)
   Genes: MetaCyc_GJU4_582_MONOMER

316. MNXR26369_i, EC 6.3.2.10
   H(+) + UDP-N-acetylmuramoyl-L-alanyl-gamma-D-glutamyl-L-lysyl-D-alanyl-D-alanine(3-) + ADP + phosphate <-> ATP + D-alanyl-D-alanine + UDP-N-acetylmuramoyl-L-alanyl-D-gamma-glutamyl-L-lysine(3-)  (intracellular)
   Genes: MetaCyc_GJU4_805_MONOMER

317. MNXR61525_i, EC 2.4.1.129
   undecaprenyldiphosphonato-N-acetyl-(N-acetylglucosaminyl)muramoyl-L-alanyl-gamma-D-glutamyl-L-lysyl-D-alanyl-D-alanine + peptidoglycan <-> peptidoglycan + Undecaprenyl diphosphate  (intracellular)

318. MNXR61699_i, EC 3.2.1.17
   H2O + peptidoglycan <-> N-acetyl-D-glucosamine + a peptidoglycan with cleaved N-acetyl-glucosamine  (intracellular)
   Genes: MetaCyc_GJU4_808_MONOMER

319. MNXR63920_i, EC 2.4.1.129
   H(+) + a peptidoglycan dimer (meso-diaminopimelate containing) + Undecaprenyl diphosphate <-> 2 N-acetylmuramoyl-L-alanyl-D-glutamyl-meso-2,6-diaminopimelyl-D-alanyl-D-alanine-diphosphoundecaprenyl-N-acetylglucosamine  (intracellular)
   Genes: MetaCyc_GJU4_284_MONOMER

320. RXN-14026
   CMP + H2O <-> cytidine + phosphate  (intracellular)
   Genes: MetaCyc_GJU4_229_MONOMER

321. MNXR19655_i, EC 3.1.22.4
   DNA combined with exogenous DNA to form a recombinational junction <-> resolution of recombinational junction formation of two intact strands  (intracellular)
   Genes: MetaCyc_GJU4_193_MONOMER

322. MNXR61689_i, EC 3.2.1.14
   H2O + chitin <-> chitodextrin  (intracellular)
   Genes: MetaCyc_GJU4_131_MONOMER

323. MNXR62644_i, EC 3.2.1.14
   H2O + chitodextrin <-> beta-D-GlcpNAc-(1->4)-beta-D-GlcpNAc-(1->4)-beta-D-GlcpNAc  (intracellular)
   Genes: MetaCyc_GJU4_131_MONOMER

324. MNXR62643_i, EC 3.2.1.14
   H2O + chitodextrin <-> N,N'-diacetylchitobiose  (intracellular)
   Genes: MetaCyc_GJU4_131_MONOMER

325. MNXR37580_i, EC 3.2.1.-
   H2O + chitin <-> N,N'-diacetylchitobiose  (intracellular)
   Genes: MetaCyc_GJU4_131_MONOMER

326. MNXR62606_i, EC 3.1.1.29
   H2O + Asn-tRNA(Asn) <-> 2 H(+) + L-asparagine zwitterion + tRNA(Asn)  (intracellular)
   Genes: MetaCyc_GJU4_851_MONOMER

327. MNXR61873_i, EC 3.1.1.29
   H2O + N-substituted aminoacyl-tRNA <-> an N-substituted amino acid + polynucleotide  (intracellular)
   Genes: MetaCyc_GJU4_851_MONOMER

328. MNXR63873_i, EC 2.7.7.-
   single-stranded DNA <-> a short RNA Segment  (intracellular)
   Genes: MetaCyc_GJU4_843_MONOMER

329. MNXR20038_i, EC 5.3.4.1
   a protein with correct disulfide bonds <-> a protein with incorrect disulfide bonds  (intracellular)
   Genes: MetaCyc_GJU4_829_MONOMER

330. Adenosine 3',5'-bisphosphate 3'-phosphohydrolase (MNXR965_i), EC 3.1.3.7
   H2O + adenosine 3',5'-bisphosphate <-> AMP + phosphate  (intracellular)
   Genes: MetaCyc_GJU4_823_MONOMER

331. MNXR2316_i, EC 6.3.3.2
   (6R)-5,10-methenyltetrahydrofolate + ADP + phosphate <-> (6S)-5-formyltetrahydrofolate(2-) + ATP  (intracellular)

332. MNXR20037_i, EC 5.3.3.14
   a cis-Δ3-decenoyl-[acp] <-> a trans-Δ2-decenoyl-[acp]  (intracellular)

333. MNXR9199_i, EC 5.4.99.22
   a pseudouridine2605 in 23S rRNA <-> a 23S rRNA uridine2605  (intracellular)
   Genes: MetaCyc_GJU4_695_MONOMER or MetaCyc_GJU4_764_MONOMER

334. MNXR9881_i, EC 3.6.1.5
   2 H2O + CTP(3-) <-> H(+) + 2 H(+) + CMP + 2 phosphate  (intracellular)

335. MNXR63871_i
   ADP + single-stranded DNA + phosphate <-> a supercoiled duplex DNA + ATP  (intracellular)
   Genes: MetaCyc_GJU4_528_MONOMER or MetaCyc_GJU4_586_MONOMER or MetaCyc_GJU4_749_MONOMER

336. MNXR20028_i, EC 4.2.99.18
   a 3'-terminal unsaturated sugar + a 5'-phosphopolynucleotide <-> a DNA containing abasic site  (intracellular)
   Genes: MetaCyc_GJU4_737_MONOMER

337. MNXR61838_i, EC 5.99.1.3
   ATP + double-stranded DNA <-> a negatively supercoiled DNA + ADP + phosphate  (intracellular)
   Genes: MetaCyc_GJU4_198_MONOMER or MetaCyc_GJU4_199_MONOMER or MetaCyc_GJU4_697_MONOMER or MetaCyc_GJU4_698_MONOMER

338. MNXR20040_i, EC 5.99.1.2
   a negatively supercoiled DNA <-> a relaxed DNA  (intracellular)
   Genes: MetaCyc_GJU4_678_MONOMER

339. MNXR9193_i, EC 5.4.99.28
   a tRNA pseudouridine32 <-> a tRNA uridine32  (intracellular)
   Genes: MetaCyc_GJU4_695_MONOMER

340. MNXR9197_i, EC 5.4.99.20
   a 23S rRNA pseudouridine2457 <-> a 23S rRNA uridine2457  (intracellular)
   Genes: MetaCyc_GJU4_695_MONOMER

341. MNXR21745_i, EC 5.4.99.24
   a 23S rRNA pseudouridine955/2504/2580 <-> a 23S rRNA uridine955/2504/2580  (intracellular)
   Genes: MetaCyc_GJU4_695_MONOMER

342. MNXR9198_i, EC 5.4.99.21
   a 23S rRNA pseudouridine2604 <-> a uridine2604 in 23S rRNA  (intracellular)
   Genes: MetaCyc_GJU4_695_MONOMER

343. MNXR21744_i, EC 5.4.99.23
   a 23S rRNA pseudouridine1911/1915/1917 <-> a 23S rRNA uridine1911/1915/1917  (intracellular)
   Genes: MetaCyc_GJU4_695_MONOMER

344. MNXR63859_i, EC 3.1.11.5
   double-stranded DNA <-> a 5'-phosphooligonucleotide  (intracellular)
   Genes: MetaCyc_GJU4_34_MONOMER or MetaCyc_GJU4_674_MONOMER or MetaCyc_GJU4_675_MONOMER or MetaCyc_GJU4_687_MONOMER

345. MNXR19648_i, EC 3.1.21.2
   an AP(apurinic or apyrimidinic) site created by glycosylic bond cleavage <-> AP site removed from DNA  (intracellular)
   Genes: MetaCyc_GJU4_658_MONOMER

346. MNXR62226_i, EC 4.1.2.25
   glycolaldehyde + 2-amino-6-(hydroxymethyl)-7,8-dihydropteridin-4-ol <-> 7,8-dihydromonapterin  (intracellular)
   Genes: MetaCyc_GJU4_647_MONOMER

347. MNXR20621_i, EC 1.11.1.7
   2 H2O + 2 a phenoxyl radical of a phenolic donor <-> a phenolic donor + hydrogen peroxide  (intracellular)
   Genes: MetaCyc_GJU4_634_MONOMER

348. MNXR49336_i, EC 5.2.1.8
   peptidylproline (ω = 180) <-> peptidylproline (ω = 0)  (intracellular)
   Genes: MetaCyc_GJU4_572_MONOMER

349. MNXR62026_i, EC 2.1.2.9
   (6S)-5,6,7,8-tetrahydrofolate + N-formylmethionyl-tRNA(fMet) <-> 10-formyltetrahydrofolate(2-) + L-methionyl-tRNA(fMet)  (intracellular)
   Genes: MetaCyc_GJU4_561_MONOMER

350. MNXR63856_i
   sn-glycerol 1-phosphate(2-) + a diacylglycerol prolipoprotein <-> a prolipoprotein + sn-glycerol 3-phosphate(2-)  (intracellular)
   Genes: MetaCyc_GJU4_266_MONOMER

351. RXN-13805
   hexadecanedioyl-CoA: C37H60N7O19P3S + sn-glycerol 3-phosphate(2-) <-> CoA + 1-C16:0-DCA-2-LPA: C19H35O9P  (intracellular)
   Genes: MetaCyc_GJU4_858_MONOMER

352. 2'-Deoxyribonucleoside diphosphate:oxidized-thioredoxin 2'-oxidoreductase (MNXR7457_i), EC 1.17.4.1
   thioredoxin + ribonucleoside diphosphate <-> thioredoxin disulfide + H2O + 2'-deoxyribonucleoside diphosphate  (intracellular)
   Genes: MetaCyc_GJU4_880_MONOMER or MetaCyc_GJU4_881_MONOMER

353. MNXR64198_i
   thioredoxin <-> thioredoxin disulfide + 2 e(-)  (intracellular)

354. MNXR63926_i, EC 1.11.1.15
   thioredoxin + alkyl hydroperoxide <-> thioredoxin disulfide + H2O + a primary alcohol  (intracellular)
   Genes: MetaCyc_GJU4_634_MONOMER

355. MNXR61450_i, EC 1.11.1.15
   [protein]-disulfide + H2O + a primary alcohol <-> alkyl hydroperoxide + 2 peptidyl-cysteine  (intracellular)
   Genes: MetaCyc_GJU4_634_MONOMER

356. MNXR5040_i, EC 1.11.1.16
   thioredoxin + hydrogen peroxide <-> thioredoxin disulfide + 2 H2O  (intracellular)
   Genes: MetaCyc_GJU4_634_MONOMER

357. MNXR20822_i, EC 2.3.1.-
   a (R)-3-hydroxycerotoyl-[acp] <-> a trans-hexacos-2-enoyl-[acp] + H2O  (intracellular)

358. MNXR24544_i, EC 2.3.1.-
   a (R)-3-hydroxylignoceroyl-[acp] <-> a trans-tetracos-2-enoyl-[acp] + H2O  (intracellular)

359. MNXR24494_i, EC 2.3.1.-
   a (R)-3-hydroxyarachidoyl-[acp] <-> a trans-eicos-2-enoyl-[acp] + H2O  (intracellular)

360. BIOMASS_REACTION
   glycine + L-tyrosine zwitterion + L-aspartate(1-) + L-lysinium(1+) + L-threonine zwitterion + L-isoleucine zwitterion + L-leucine zwitterion + L-valine zwitterion + L-argininium(1+) + L-asparagine zwitterion + glutamate(1-) + L-glutamine zwitterion + L-proline + L-histidine zwitterion + L-alanine zwitterion + L-serine + L-cysteine zwitterion + L-methionine zwitterion + L-phenylalanine + L-tryptophan zwitterion + AMP + GMP(3-) + CMP + UMP(2-) + dAMP + dGMP(2-) + dCMP(2-) + dTMP + glycogen + ATP -> ADP + phosphate + biomass  (biomass)

361. MNXR19827_i, EC 3.4.11.-, 3.4.11.2, 3.4.21.-
   polypeptide <-> 2 polypeptide  (intracellular)
   Genes: MetaCyc_GJU4_876_MONOMER

362. MNXR63367_i, EC 2.4.1.11
   a glucosylated glycogenin + UDP <-> a glucosylated glycogenin + UDP-D-glucose(2-)  (intracellular)
   Genes: MetaCyc_GJU4_848_MONOMER

363. Phosphoprotein phosphohydrolase (MNXR59120_i), EC 3.1.3.16
   H2O + a phosphoprotein <-> protein polypeptide chain + phosphate  (intracellular)
   Genes: MetaCyc_GJU4_273_MONOMER

364. ATP:protein phosphotransferase (MNXR59119_i), EC 2.7.1.13, 2.7.11.1, 2.7.11.10, 2.7.11.11, 2.7.11.12, 2.7.11.13, 2.7.11.17, 2.7.11.21, 2.7.11.22, 2.7.11.24, 2.7.11.25, 2.7.11.30, 2.7.11.8, 2.7.11.9, 2.7.12.1, 2.7.12.2
   ATP + protein polypeptide chain <-> a phosphoprotein + ADP  (intracellular)
   Genes: MetaCyc_GJU4_150_MONOMER or MetaCyc_GJU4_315_MONOMER or MetaCyc_GJU4_710_MONOMER